MetaCyc:inosine-5'-phosphate biosynthesis II in Arabidopsis thaliana
Subsystem of Model Exported from COBRA Toolbox (emilpaulitz/PCM), a genome-scale metabolic model of Arabidopsis thaliana. It holds 4 reactions and 3 genes.

reaction | equation | compartment | EC | gene rule | PMID
R01127: IMP 1,2-hydrolase (decyclizing) | H2O, water + Inosine 5-Monophosphate <-> 5-Formamidoimidazole-4-carboxamide ribotide | chloroplast | 3.5.4.10 | EZV62_004231 or EZV62_027630 or lcl_VAHF01000013.1_prot_TXG48336.1_1597 | -
PIMCARCL_h: PIMCAR carboxy-lyase | CO2, carbon dioxide + 5-Aminoimidazole ribonucleotide -> H+, proton + 5-amino-1-(5-phosphonato-D-ribosyl)imidazolium-4-carboxylate | chloroplast | 4.1.1.21 | - | -
SAICARS_h: SAICAR synthetase | Adenosine 5-triphosphate + Aspartate + 5-amino-1-(5-phosphonato-D-ribosyl)imidazolium-4-carboxylate -> Adenosine 5-diphosphate + Orthophosphate + 2 H+, proton + (2S)-2-[5-amino-1-(5-O-phosphonato-beta-D-ribosyl)imidazole-4-carboxamido]succinate | chloroplast | 6.3.2.6 | - | -
R04559: 1-(5'-phosphoribosyl)-5-amino-4-(N-succinocarboxamide)-imidazole AMP-lyase | (2S)-2-[5-amino-1-(5-O-phosphonato-beta-D-ribosyl)imidazole-4-carboxamido]succinate -> Fumarate + 5-amino-1-(5-phospho-D-ribosyl)imidazole-4-carboxamide | chloroplast | 4.3.2.2 | - | -